One subsystem of bg11-EX_photon_e:706.676-1_a_sunrise_30Context_Model (extrevaro/e-merlin), a genome-scale metabolic model of an organism or community that the file does not name: 9 reactions and 82 genes.
The model file names no subsystems; reactions are grouped by the subsystem or pathway that their identifiers have in BiGG, VMH, KEGG or MetaCyc, so a group may be only a fragment of its pathway.

- 2 H+ [cytosol] + Plastoquinol [thylakoid lumen] + 2 Plastocyanin(Cu2+) [thylakoid lumen] -> 4 H+ [thylakoid lumen] + Plastoquinone [thylakoid lumen] + 2 Plastocyanin(Cu+) [thylakoid lumen]. Cytochrome b6/f complex, encoded by SGL_RS03465 and SGL_RS04660 and SGL_RS05230 and SGL_RS05235 and SGL_RS05240 and SGL_RS05245 and SGL_RS05250 and SGL_RS05875 and SGL_RS07315 and SGL_RS07320 and SGL_RS07605 and SGL_RS08580 and SGL_RS08585 and SGL_RS08590 and SGL_RS10475 and SGL_RS10620 and SGL_RS12650 and SGL_RS13200 and SGL_RS13205 and SGL_RS13610 and SGL_RS16365 and SGL_RS17175 and SGL_RS17600 and SGL_RS18155.
- 2 Plastocyanin(Cu+) [thylakoid lumen] + 2 Oxidized ferredoxin [cytosol] + 2 Light [cytosol] -> 2 Plastocyanin(Cu2+) [thylakoid lumen] + 2 Reduced ferredoxin [cytosol]. Photosystem I (plastocyanin), encoded by (SGL_RS02435 and SGL_RS02560 and SGL_RS02600 and SGL_RS03975 and SGL_RS04090 and SGL_RS06050 and SGL_RS06305 and SGL_RS06310 and SGL_RS09805 and SGL_RS09810 and SGL_RS09960 and SGL_RS11240 and SGL_RS12620 and SGL_RS12695 and SGL_RS17820 and SGL_RS17825) or (SGL_RS02435 and SGL_RS02560 and SGL_RS03975 and SGL_RS04090 and SGL_RS06050 and SGL_RS06305 and SGL_RS06310 and SGL_RS09805 and SGL_RS09810 and SGL_RS09960 and SGL_RS11240 and SGL_RS12620 and SGL_RS12695 and SGL_RS17240 and SGL_RS17820 and SGL_RS17825).
- H+ + Nicotinamide adenine dinucleotide phosphate + 2 Reduced ferredoxin <-> Nicotinamide adenine dinucleotide phosphate - reduced + 2 Oxidized ferredoxin in the cytosol. Ferredoxin---NADP+ reductase (EC 1.18.1.2), encoded by (SGL_RS06260 and SGL_RS08960 and SGL_RS11630) or (SGL_RS08960 and SGL_RS10530 and SGL_RS11630) or (SGL_RS08960 and SGL_RS11630 and SGL_RS12135) or (SGL_RS08960 and SGL_RS11630 and SGL_RS13450).
- 2 Ferrocytochrome c6 [thylakoid lumen] + 2 Oxidized ferredoxin [cytosol] + 2 Light [cytosol] -> 2 Ferricytochrome c6 [thylakoid lumen] + 2 Reduced ferredoxin [cytosol]. Photosystem I (ferrocytochrome), encoded by (SGL_RS02435 and SGL_RS02560 and SGL_RS02600 and SGL_RS03975 and SGL_RS04090 and SGL_RS06050 and SGL_RS06305 and SGL_RS06310 and SGL_RS09805 and SGL_RS09810 and SGL_RS09960 and SGL_RS11240 and SGL_RS12620 and SGL_RS12695 and SGL_RS17820 and SGL_RS17825) or (SGL_RS02435 and SGL_RS02560 and SGL_RS03975 and SGL_RS04090 and SGL_RS06050 and SGL_RS06305 and SGL_RS06310 and SGL_RS09805 and SGL_RS09810 and SGL_RS09960 and SGL_RS11240 and SGL_RS12620 and SGL_RS12695 and SGL_RS17240 and SGL_RS17820 and SGL_RS17825).
- 2 H+ [cytosol] + 2 Ferricytochrome c6 [thylakoid lumen] + Plastoquinol [thylakoid lumen] -> 4 H+ [thylakoid lumen] + 2 Ferrocytochrome c6 [thylakoid lumen] + Plastoquinone [thylakoid lumen]. Cytochrome b6/f complex, encoded by SGL_RS03465 and SGL_RS04660 and SGL_RS05230 and SGL_RS05235 and SGL_RS05240 and SGL_RS05245 and SGL_RS05250 and SGL_RS05875 and SGL_RS07315 and SGL_RS07320 and SGL_RS07605 and SGL_RS08580 and SGL_RS08585 and SGL_RS08590 and SGL_RS10475 and SGL_RS10620 and SGL_RS12650 and SGL_RS13200 and SGL_RS13205 and SGL_RS13610 and SGL_RS16365 and SGL_RS17175 and SGL_RS17600 and SGL_RS18155.
- 4 H+ [cytosol] + 2 Ferrocytochrome c6 [thylakoid lumen] + 0.5 O2 [thylakoid lumen] -> 2 H+ [thylakoid lumen] + 2 Ferricytochrome c6 [thylakoid lumen] + H2O [thylakoid lumen]. Cytochrome c oxidase, synechocystis (2 protons), encoded by (SGL_RS05540 and SGL_RS05545 and SGL_RS05550) or (SGL_RS05540 and SGL_RS05545 and SGL_RS09080) or (SGL_RS05540 and SGL_RS05550 and SGL_RS09075) or (SGL_RS05540 and SGL_RS09075 and SGL_RS09080) or (SGL_RS05545 and SGL_RS05550 and SGL_RS09865) or (SGL_RS05545 and SGL_RS09080 and SGL_RS09865) or (SGL_RS05550 and SGL_RS09075 and SGL_RS09865) or (SGL_RS09075 and SGL_RS09080 and SGL_RS09865).
- 2 H+ [cytosol] + Plastoquinone [thylakoid lumen] + H2O [thylakoid lumen] + 2 Light [cytosol] -> 2 H+ [thylakoid lumen] + Plastoquinol [thylakoid lumen] + 0.5 O2 [thylakoid lumen]. Photosystem II, encoded by SGL_RS01910 and SGL_RS02070 and SGL_RS02635 and SGL_RS02645 and SGL_RS03265 and SGL_RS04440 and SGL_RS04525 and SGL_RS04530 and SGL_RS04535 and SGL_RS04540 and SGL_RS04545 and SGL_RS07325 and SGL_RS07800 and SGL_RS08090 and SGL_RS08200 and SGL_RS08205 and SGL_RS09330 and SGL_RS10440 and SGL_RS11645 and SGL_RS11735 and SGL_RS11935 and SGL_RS12880 and SGL_RS13125 and SGL_RS14050 and SGL_RS14825 and SGL_RS16825 and SGL_RS18130.
- Plastoquinol + 0.5 O2 -> Plastoquinone + H2O in the thylakoid lumen. Cytochrome oxidase bd (plastocianine-8  2 protons) (lumen), encoded by SGL_RS05010 and SGL_RS05015.
- 4 H+ [cytosol] + 2 Plastocyanin(Cu+) [thylakoid lumen] + 0.5 O2 [thylakoid lumen] -> 2 H+ [thylakoid lumen] + 2 Plastocyanin(Cu2+) [thylakoid lumen] + H2O [thylakoid lumen]. Cytochrome c oxidase, synechocystis (2 protons), encoded by (SGL_RS05540 and SGL_RS05545 and SGL_RS05550) or (SGL_RS05540 and SGL_RS05545 and SGL_RS09080) or (SGL_RS05540 and SGL_RS05550 and SGL_RS09075) or (SGL_RS05540 and SGL_RS09075 and SGL_RS09080) or (SGL_RS05545 and SGL_RS05550 and SGL_RS09865) or (SGL_RS05545 and SGL_RS09080 and SGL_RS09865) or (SGL_RS05550 and SGL_RS09075 and SGL_RS09865) or (SGL_RS09075 and SGL_RS09080 and SGL_RS09865).

Genes: SGL_RS03465, SGL_RS04660, SGL_RS05230, SGL_RS05235, SGL_RS05240, SGL_RS05245, SGL_RS05250, SGL_RS05875, SGL_RS07315, SGL_RS07320, SGL_RS07605, SGL_RS08580, SGL_RS08585, SGL_RS08590, SGL_RS10475, SGL_RS10620, SGL_RS12650, SGL_RS13200, SGL_RS13205, SGL_RS13610, SGL_RS16365, SGL_RS17175, SGL_RS17600, SGL_RS18155, SGL_RS05010, SGL_RS05015, SGL_RS06260, SGL_RS08960, SGL_RS11630, SGL_RS10530, SGL_RS12135, SGL_RS13450, SGL_RS01910, SGL_RS02070, SGL_RS02635, SGL_RS02645, SGL_RS03265, SGL_RS04440, SGL_RS04525, SGL_RS04530, SGL_RS04535, SGL_RS04540, SGL_RS04545, SGL_RS07325, SGL_RS07800, SGL_RS08090, SGL_RS08200, SGL_RS08205, SGL_RS09330, SGL_RS10440, SGL_RS11645, SGL_RS11735, SGL_RS11935, SGL_RS12880, SGL_RS13125, SGL_RS14050, SGL_RS14825, SGL_RS16825, SGL_RS18130, SGL_RS02435, SGL_RS02560, SGL_RS02600, SGL_RS03975, SGL_RS04090, SGL_RS06050, SGL_RS06305, SGL_RS06310, SGL_RS09805, SGL_RS09810, SGL_RS09960, SGL_RS11240, SGL_RS12620, SGL_RS12695, SGL_RS17820, SGL_RS17825, SGL_RS17240, SGL_RS05540, SGL_RS05545, SGL_RS05550, SGL_RS09080, SGL_RS09075, SGL_RS09865

Subsystem: Photosynthesis